NAD metabolism in Dorea formicigenerans 4 6 53AFAA
Subsystem of AGORA2 Dorea formicigenerans 4 6 53AFAA, a genome-scale metabolic model of Dorea formicigenerans 4 6 53AFAA, version 2.01. It holds 20 reactions and 23 genes.

1. L-aspartate oxidase (ASPO1), EC 1.4.3.16
   L-aspartate + H2O + O2 -> Hydrogen peroxide + Ammonium + Oxaloacetate  (cytosol)
   Genes: HMPREF9457_RS00980 or WP_005336452.1

2. L-aspartate oxidase (ASPO5), EC 1.4.3.16
   L-aspartate + Fumarate -> H+ + Iminoaspartate + Succinate  (cytosol)

3. quinolinate synthase (QULNS), EC 4.1.99.-
   Dihydroxyacetone phosphate + Iminoaspartate -> 2 H2O + phosphate + quinolinate(2-)  (cytosol)
   Genes: WP_005336454.1 or HMPREF9457_RS00985

4. Nicotinate-Nucleotide Diphosphorylase (Carboxylating) (NNDPR), EC 2.4.2.19
   2 H+ + 5-Phospho-alpha-D-ribose 1-diphosphate + quinolinate(2-) -> CO2 + Nicotinate D-ribonucleotide + Diphosphate  (cytosol)
   Genes: HMPREF9457_RS00975 or (WP_005336874.1 or HMPREF9457_RS02215)

5. Nicotinate-Nucleotide Adenylyltransferase (NNATr), EC 2.7.7.1, 2.7.7.18
   ATP + H+ + Nicotinate D-ribonucleotide -> Deamino-NAD+ + Diphosphate  (cytosol)
   Genes: HMPREF9457_RS00595 or WP_005336354.1 or HMPREF9457_RS00595

6. NAD synthase (nh3) (NADS1), EC 6.3.1.5, 6.3.5.1
   ATP + Deamino-NAD+ + Ammonium -> AMP + H+ + NAD+ + Diphosphate  (cytosol)
   Genes: HMPREF9457_RS08565 or WP_005339207.1

7. NAD Synthase (Glutamine-Hydrolysing) (NADS2), EC 6.3.5.1
   ATP + Deamino-NAD+ + L-glutamine + H2O -> AMP + L-glutamate + H+ + NAD+ + Diphosphate  (cytosol)
   Genes: HMPREF9457_RS08565 or WP_005339207.1

8. Nicotinate-nucleotide dimethylbenzimidazole phosphoribosyltransferase (NNDMBRT), EC 2.4.2.21
   5,6-Dimethylbenzimidazole + Nicotinate D-ribonucleotide -> N1-(5-Phospho-alpha-D-ribosyl)-5,6-dimethylbenzimidazole + H+ + Nicotinate  (cytosol)
   Genes: HMPREF9457_RS07410 or WP_005338747.1

9. NAPRTase (NAPRT), EC 2.4.2.11
   H+ + Nicotinate + 5-Phospho-alpha-D-ribose 1-diphosphate -> Nicotinate D-ribonucleotide + Diphosphate  (cytosol)
   Genes: HMPREF9457_RS09715 or WP_005339566.1

10. Nicotinate D-Ribonucleotide Phosphohydrolase (NT5C), EC 3.1.3.-, 3.1.3.5
   H2O + Nicotinate D-ribonucleotide -> Nicotinate D-ribonucleoside + phosphate  (cytosol)
   Genes: HMPREF9457_RS06890

11. nucleotide phosphatase (NP1_r), EC 2.4.2.1
   H+ + Nicotinate + alpha-D-Ribose 1-phosphate <-> Nicotinate D-ribonucleoside + phosphate  (cytosol)
   Genes: HMPREF9457_RS01945 or WP_005336750.1

12. L-aspartate oxidase (ASPO6), EC 1.4.3.16
   L-aspartate + O2 -> Hydrogen peroxide + H+ + Iminoaspartate  (cytosol)
   Genes: HMPREF9457_RS00980 or WP_005336452.1

13. Aldehyde:Oxygen Oxidoreductase (HMR_7677), EC 1.2.3.1
   1-methylnicotinamide + H2O + O2 -> N1-Methyl-4-Pyridone-5-Carboxamide + Hydrogen peroxide + H+  (cytosol)
   Genes: WP_005340252.1

14. Aldehyde:Oxygen Oxidoreductase (HMR_7678), EC 1.2.3.1
   1-methylnicotinamide + H2O + O2 -> N1-Methyl-2-Pyridone-5-Carboxamide + Hydrogen peroxide + H+  (cytosol)
   Genes: WP_005340252.1

15. NAD Kinase (NADK), EC 2.7.1.23
   ATP + NAD+ -> ADP + H+ + NADP+  (cytosol)
   Genes: HMPREF9457_RS01580

16. NAD kinase (dTTP) (NADK2), EC 2.7.1.23
   dTTP + NAD+ -> dTDP + H+ + NADP+  (cytosol)
   Genes: HMPREF9457_RS01580

17. nicotinamide-nucleotide adenylyltransferase (NMNAT), EC 2.7.7.1, 2.7.7.18
   ATP + H+ + NMN -> NAD+ + Diphosphate  (cytosol)
   Genes: HMPREF9457_RS13705 or WP_005336354.1 or HMPREF9457_RS00595

18. NMN phosphatase (NMNPH), EC 3.1.3.2
   ADP + H+ + NMN -> ATP + N-Ribosylnicotinamide  (cytosol)
   Genes: HMPREF9457_RS01675

19. Purine-Nucleoside Phosphorylase (PNP), EC 2.4.2.-, 2.4.2.1
   phosphate + N-Ribosylnicotinamide <-> H+ + Nicotinamide + alpha-D-Ribose 1-phosphate  (cytosol)
   Genes: HMPREF9457_RS01945 or WP_005336750.1

20. nicotinamidase (NNAM), EC 3.5.1.19
   H2O + Nicotinamide -> Nicotinate + Ammonium  (cytosol)
   Genes: HMPREF9457_RS09045